A KEGG organism pathway
Organism: Chlamydia trachomatis B/TZ1A828/OT (Prokaryotes > Bacteria > Chlamydiota > Chlamydia)
Derived from the reference map by orthology, which does not show that the pathway is active here.

## Reaction sequence 1 (genes listed for only part of it)
1) D-Glyceraldehyde 3-phosphate + Pyruvate <=> 1-Deoxy-D-xylulose 5-phosphate. Pyruvate + D-Glyceraldehyde 3-phosphate <=> 1-Deoxy-D-xylulose 5-phosphate + CO2 (R05636, EC 2.2.1.7). Catalysed by 1-deoxy-D-xylulose-5-phosphate synthase: dxs (CTB_3281).
2) 1-Deoxy-D-xylulose 5-phosphate => 2-C-Methyl-D-erythritol 4-phosphate. 2-C-Methyl-D-erythritol 4-phosphate + NADP+ <=> 1-Deoxy-D-xylulose 5-phosphate + NADPH + H+ (R05688, EC 1.1.1.267). Catalysed by 1-deoxy-D-xylulose-5-phosphate reductoisomerase: dxr (CTB_0701).
3) 2-C-Methyl-D-erythritol 4-phosphate => 4-(Cytidine 5'-diphospho)-2-C-methyl-D-erythritol. 2-C-Methyl-D-erythritol 4-phosphate + CTP <=> 4-(Cytidine 5'-diphospho)-2-C-methyl-D-erythritol + Diphosphate (R05633, EC 2.7.7.60). Catalysed by 2-C-methyl-D-erythritol 4-phosphate cytidylyltransferase: ispD (CTB_4641).
4) 4-(Cytidine 5'-diphospho)-2-C-methyl-D-erythritol => 2-Phospho-4-(cytidine 5'-diphospho)-2-C-methyl-D-erythritol. 4-(Cytidine 5'-diphospho)-2-C-methyl-D-erythritol + ATP <=> 2-Phospho-4-(cytidine 5'-diphospho)-2-C-methyl-D-erythritol + ADP (R05634, EC 2.7.1.148). Catalysed by 4-diphosphocytidyl-2-C-methyl-D-erythritol kinase: ispE (CTB_8101).
5) 2-Phospho-4-(cytidine 5'-diphospho)-2-C-methyl-D-erythritol => 2-C-Methyl-D-erythritol 2,4-cyclodiphosphate. 2-Phospho-4-(cytidine 5'-diphospho)-2-C-methyl-D-erythritol <=> 2-C-Methyl-D-erythritol 2,4-cyclodiphosphate + CMP (R05637, EC 4.6.1.12). Catalysed by 2-C-methyl-D-erythritol 2,4-cyclodiphosphate synthase: ispF (CTB_4351).
6) 2-C-Methyl-D-erythritol 2,4-cyclodiphosphate => 1-Hydroxy-2-methyl-2-butenyl 4-diphosphate. 2-C-Methyl-D-erythritol 2,4-cyclodiphosphate + 2 Reduced ferredoxin <=> 1-Hydroxy-2-methyl-2-butenyl 4-diphosphate + H2O + 2 Oxidized ferredoxin (R08689, EC 1.17.7.1). Catalysed by (E)-4-hydroxy-3-methylbut-2-enyl-diphosphate synthase: gcpE (CTB_0561). Alternatively: 1-Hydroxy-2-methyl-2-butenyl 4-diphosphate + H2O + Oxidized flavodoxin <=> 2-C-Methyl-D-erythritol 2,4-cyclodiphosphate + Reduced flavodoxin (R10859, EC 1.17.7.3). Catalysed by (E)-4-hydroxy-3-methylbut-2-enyl-diphosphate synthase: gcpE.
7) 1-Hydroxy-2-methyl-2-butenyl 4-diphosphate => Isopentenyl diphosphate. 1-Hydroxy-2-methyl-2-butenyl 4-diphosphate + 2 Reduced ferredoxin + 2 H+ <=> Isopentenyl diphosphate + 2 Oxidized ferredoxin + H2O (R05884, EC 1.17.7.4). Catalysed by 4-hydroxy-3-methylbut-2-en-1-yl diphosphate reductase: ispH (CTB_8701).
8) Isopentenyl diphosphate <=> Dimethylallyl diphosphate. Reaction R01123. No gene is listed for this step.

## Reaction sequence 2
1) Dimethylallyl diphosphate + Isopentenyl diphosphate => Geranyl diphosphate. Dimethylallyl diphosphate + Isopentenyl diphosphate <=> Diphosphate + Geranyl diphosphate (R01658, EC 2.5.1.1). Catalysed by geranylgeranyl diphosphate synthase, type II: ispA (CTB_6321).
2) Geranyl diphosphate + Isopentenyl diphosphate => trans,trans-Farnesyl diphosphate. Geranyl diphosphate + Isopentenyl diphosphate <=> Diphosphate + trans,trans-Farnesyl diphosphate (R02003, EC 2.5.1.10). Catalysed by geranylgeranyl diphosphate synthase, type II: ispA.
3) trans,trans-Farnesyl diphosphate + Isopentenyl diphosphate => Geranylgeranyl diphosphate. trans,trans-Farnesyl diphosphate + Isopentenyl diphosphate <=> Diphosphate + Geranylgeranyl diphosphate (R02061, EC 2.5.1.29). Catalysed by geranylgeranyl diphosphate synthase, type II: ispA.

## Further reactions
trans-Anhydromevalonate 5-phosphate => Isopentenyl phosphate. trans-Anhydromevalonate 5-phosphate <=> Isopentenyl phosphate + CO2 (R12895, EC 4.1.1.126). Catalysed by flavin prenyltransferase: CTB_2141.
1-Hydroxy-2-methyl-2-butenyl 4-diphosphate => Dimethylallyl diphosphate. Dimethylallyl diphosphate + 2 Oxidized ferredoxin + H2O <=> 1-Hydroxy-2-methyl-2-butenyl 4-diphosphate + 2 Reduced ferredoxin + 2 H+ (R08210, EC 1.17.7.4). Catalysed by 4-hydroxy-3-methylbut-2-en-1-yl diphosphate reductase: ispH.
trans,trans-Farnesyl diphosphate => di-trans,poly-cis-Undecaprenyl diphosphate. trans,trans-Farnesyl diphosphate + 8 Isopentenyl diphosphate <=> di-trans,poly-cis-Undecaprenyl diphosphate + 8 Diphosphate (R06447, EC 2.5.1.31). Catalysed by undecaprenyl diphosphate synthase: uppS (CTB_4521).

## Compounds on the reference map, across all species
Pyruvate; Acetyl-CoA; D-Glyceraldehyde 3-phosphate; Isopentenyl diphosphate; Dimethylallyl diphosphate; Acetoacetyl-CoA; Geranyl diphosphate; Geranylgeranyl diphosphate; (S)-3-Hydroxy-3-methylglutaryl-CoA; (R)-Mevalonate; trans,trans-Farnesyl diphosphate; Dolichyl diphosphate; (R)-5-Phosphomevalonate; (2E,6E)-Farnesol; (R)-5-Diphosphomevalonate; all-trans-Hexaprenyl diphosphate; cis-1,4-Polyisoprene; 2-trans,6-trans-Farnesal; all-trans-Nonaprenyl diphosphate; all-trans-Octaprenyl diphosphate; all-trans-Heptaprenyl diphosphate; Protein C-terminal S-farnesyl-L-cysteine; di-trans,poly-cis-Undecaprenyl diphosphate; Protein C-terminal S-farnesyl-L-cysteine methyl ester; Phytyl diphosphate; ditrans,polycis-Polyprenyl diphosphate; 2-C-Methyl-D-erythritol 4-phosphate; 4-(Cytidine 5'-diphospho)-2-C-methyl-D-erythritol; 2-Phospho-4-(cytidine 5'-diphospho)-2-C-methyl-D-erythritol; 1-Deoxy-D-xylulose 5-phosphate; 2-C-Methyl-D-erythritol 2,4-cyclodiphosphate; 1-Hydroxy-2-methyl-2-butenyl 4-diphosphate; Isoprene; 2-cis,6-trans-Farnesyl diphosphate; all-trans-Decaprenyl diphosphate; trans,octacis-Decaprenyl diphosphate; Farnesylcysteine; 2-cis,6-cis-Farnesyl diphosphate; tritrans,heptacis-Undecaprenyl diphosphate; trans,polycis-Polyprenyl diphosphate; S-Farnesyl protein; trans,trans-Farnesyl phosphate; Isopentenyl phosphate; (R)-Mevalonate 3-phosphate; (R)-Mevalonate 3,5-bisphosphate

Name of this pathway: Terpenoid backbone biosynthesis - Chlamydia trachomatis B/TZ1A828/OT
KEGG pathway ctz00900
Class: Metabolism > Metabolism of terpenoids and polyketides

Terpenoids, also known as isoprenoids, are a large class of natural products consisting of isoprene (C5) units. There are two biosynthetic pathways, the mevalonate pathway and the non-mevalonate pathway or the MEP/DOXP pathway, for the terpenoid building blocks: isopentenyl diphosphate (IPP) and dimethylallyl diphosphate (DMAPP). The action of prenyltransferases then generates higher-order building blocks: geranyl diphosphate (GPP), farsenyl diphosphate (FPP), and geranylgeranyl diphosphate (GGPP), which are the precursors of monoterpenoids (C10), sesquiterpenoids (C15), and diterpenoids (C20), respectively. Condensation of these building blocks gives rise to the precursors of sterols (C30) and carotenoids (C40). The MEP/DOXP pathway is absent in higher animals and fungi, but in green plants the MEP/DOXP and mevalonate pathways co-exist in separate cellular compartments. The MEP/DOXP pathway, operating in the plastids, is responsible for the formation of essential oil monoterpenes and linalyl acetate, some sesquiterpenes, diterpenes, and carotenoids and phytol. The mevalonate pathway, operating in the cytosol, gives rise to triterpenes, sterols, and most sesquiterpenes.
